One subsystem of The Consensus Genome-Scale Metabolic Model of Yeast (hongzhonglu/digital_cell_course), a genome-scale metabolic model of Saccharomyces cerevisiae S288C: 4 reactions and 6 genes.

reaction | equation | compartment | EC | gene rule | PMID
GPI-anchor assembly, step 5 | 6-(alpha-D-glucosaminyl)-O-acyl-1-phosphatidyl-1D-myo-inositol + dolichyl D-mannosyl phosphate <-> 6-O-[alpha-D-mannosyl-(1->4)-alpha-D-glucosaminyl]-O-acyl-1-phosphatidyl-1D-myo-inositol + dolichyl phosphate | endoplasmic reticulum | 2.4.1.- | PBN1 [YCL052C] and GPI14 [YJR013W] | 11102867
GPI-anchor assembly, step 7 | 6-O-{2-O-[(2-aminoethyl)phosphoryl]-alpha-D-mannosyl-(1->4)-alpha-D-glucosaminyl}-O-acyl-1-phosphatidyl-1D-myo-inositol + dolichyl D-mannosyl phosphate <-> 6-O-{alpha-D-mannosyl-(1->6)-2-O-[(2-aminoethyl)phosphoryl]-alpha-D-mannosyl-(1->4)-alpha-D-glucosaminyl}-O-acyl-1-phosphatidyl-1D-myo-inositol + dolichyl phosphate | endoplasmic reticulum | 2.4.1.- | GPI18 [YBR004C] | 15623507
GPI mannosyltransferase 4 (EC 2.4.1.-) (GPI mannosyltransferase IV) (GPI-MT-IV) | dolichyl D-mannosyl phosphate + G00149 <-> dolichyl phosphate + H+ + G00140 | endoplasmic reticulum | 2.4.1.- | SMP3 [YOR149C] | -
GPI-anchor assembly, step 9 | 6-O-{alpha-D-mannosyl-(1->2)-alpha-D-mannosyl-(1->6)-2-O-[(2-aminoethyl)phosphoryl]-alpha-D-mannosyl-(1->4)-alpha-D-glucosaminyl}-O-acyl-1-phosphatidyl-1D-myo-inositol + phosphatidylethanolamine backbone <-> 6-[6-(2-aminoethylphosphoryl)-alpha-mannosyl-(1->6)-2-(2-aminoethylphosphoryl)-alpha-mannosyl-(1->6)-alpha-2-(2-aminoethylphosphoryl)mannosyl-(1->4)-alpha-glucosaminyl]-O-acyl-1-phosphatidyl-1D-myo-inositol + diglyceride backbone | endoplasmic reticulum | 2.-.-.- | GPI11 [YDR302W] or GPI13 [YLL031C] | 10793139

Genes: PBN1, GPI14, GPI18, GPI11, GPI13, SMP3

Subsystem: Glycosylphosphatidylinositol (gpi)-anchor biosynthesis